Citrate cycle (TCA cycle) in Roseicyclus elongatus DSM 19469
Subsystem of KBase model GCF_000590925.1, a genome-scale metabolic model of Roseicyclus elongatus DSM 19469. It holds 11 reactions and 13 genes.
The model file names no subsystems; reactions are grouped by the subsystem or pathway that their identifiers have in BiGG, VMH, KEGG or MetaCyc, so a group may be only a fragment of its pathway.

- NAD + L-Malate <=> NADH + Oxaloacetate + H+ in the cytosol. (S)-malate:NAD+ oxidoreductase (EC 1.1.1.299, 1.1.1.37), encoded by ROSELON_RS08095. KEGG R00342.
- H2O + Acetyl-CoA + Oxaloacetate => CoA + H+ + Citrate in the cytosol. acetyl-CoA:oxaloacetate C-acetyltransferase (thioester-hydrolysing) (EC 2.3.3.1, 2.3.3.16, 2.3.3.3), encoded by ROSELON_RS14665. KEGG R00351.
- Citrate <=> H2O + cis-Aconitate in the cytosol. citrate hydro-lyase (cis-aconitate-forming) (EC 4.2.1.3, 4.2.1.4), encoded by ROSELON_RS10045 or ROSELON_RS15265. KEGG R01325.
- Isocitrate <=> H2O + cis-Aconitate in the cytosol. isocitrate hydro-lyase (cis-aconitate-forming) (EC 4.2.1.3), encoded by ROSELON_RS10045 or ROSELON_RS15265. KEGG R01900.
- ATP + CoA + Succinate <=> ADP + Phosphate + Succinyl-CoA in the cytosol. Succinate:CoA ligase (ADP-forming) (EC 6.2.1.5), encoded by ROSELON_RS08115 and ROSELON_RS10600 and ROSELON_RS08110 and ROSELON_RS10605. KEGG R00405.
- Succinyl-CoA + Dihydrolipoamide <=> CoA + S-Succinyldihydrolipoamide in the cytosol. succinyl-CoA:enzyme N6-(dihydrolipoyl)lysine S-succinyltransferase (EC 2.3.1.61), encoded by ROSELON_RS08130. KEGG R02570.
- Lipoamide + 3-Carboxy-1-hydroxypropyl-ThPP <=> TPP + S-Succinyldihydrolipoamide in the cytosol. 3-Carboxy-1-hydroxypropyl-ThPP:lipoamde (EC 1.2.4.2), encoded by ROSELON_RS08125. KEGG R03316.
- 2-Oxoglutarate + TPP + H+ => CO2 + 3-Carboxy-1-hydroxypropyl-ThPP in the cytosol. 2-Oxoglutarate:Thiamin diphosphate 2-oxidoreductase(decarboxylating (EC 1.2.4.2), encoded by ROSELON_RS08125. KEGG R00621.
- L-Malate <=> H2O + Fumarate in the cytosol. (S)-malate hydro-lyase (fumarate-forming) (EC 4.2.1.2), encoded by ROSELON_RS12825. KEGG R01082.
- NADP + Isocitrate <=> NADPH + H+ + Oxalosuccinate in the cytosol. Isocitrate:NADP+ oxidoreductase (decarboxylating) (EC 1.1.1.42), encoded by ROSELON_RS06315 and ROSELON_RS14120. KEGG R01899.
- H+ + Oxalosuccinate => CO2 + 2-Oxoglutarate in the cytosol. oxalosuccinate carboxy-lyase (2-oxoglutarate-forming) (EC 1.1.1.42, 4.1.1.-), encoded by ROSELON_RS06315 and ROSELON_RS14120. KEGG R00268.